De Novo Triacylglycerol Biosynthesis TG(16:1(9Z)/20:5(5Z,8Z,11Z,14Z,17Z)/20:4(8Z,11Z,14Z,17Z)) (SMP0154663)

Organism: Bos taurus
Category: Metabolite Pathway / Metabolic
Propagated by homology from SMP0021623

Description:
A triglyceride (TG, triacylglycerol, TAG, or triacylglyceride) is an ester derived from glycerol and three fatty acids. Triglycerides are the main constituents of body fat in humans and other animals, as well as vegetable fat. They are also present in the blood to enable the bidirectional transference of adipose fat and blood glucose from the liver, and are a major component of human skin oils. (Wikipedia) De novo biosynthesis of triglycerides is also known as the phosphatidic acid pathway, and it is mainly associated with the liver and adipose tissue. All membrane-localized enzymes are coloured dark green in the image. First, dihydroxyacetone phosphate (or glycerone phosphate) from glycolysis is used by the cytosolic enzyme glycerol-3-phosphate dehydrogenase [NAD(+)] to synthesize sn-glycerol 3-phosphate. Second, the mitochondrial outer membrane enzyme glycerol-3-phosphate acyltransferase esterifies an acyl-group to the sn-1 position of sn-glycerol 3-phosphate to form 1-acyl-sn-glycerol 3-phosphate (lysophosphatidic acid or LPA). The next three steps are localized to the endoplasmic reticulum membrane. The enzyme 1-acyl-sn-glycerol-3-phosphate acyltransferase converts LPA into phosphatidic acid (1,2-diacyl-sn-glycerol 3-phosphate) by esterifying an acyl-group to the sn-2 position of the glycerol backbone. Next, magnesium-dependent phosphatidate phosphatase catalyzes the conversion of phosphatidic acid into diacylglycerol. Last, the enzyme diacylglycerol O-acyltransferase synthesizes triacylglycerol from diacylglycerol and a fatty acyl-CoA.

Reactions among these elements:
1. Dihydroxyacetone phosphate + NADH => Glycerol 3-phosphate + NAD; catalysed by Glycerol-3-phosphate dehydrogenase [NAD(+)], cytoplasmic (GPD1)
2. Palmitoleyl-CoA + Glycerol 3-phosphate => Coenzyme A + LysoPA(16:1(9Z)/0:0); catalysed by Glycerol-3-phosphate acyltransferase (GNPAT), glycerol-3-phosphate acyltransferase
3. LysoPA(16:1(9Z)/0:0) + Eicosapentaenoyl-CoA => Coenzyme A + PA(16:1(9Z)/20:5(5Z,8Z,11Z,14Z,17Z)); catalysed by 1-Acyl-sn-glycerol-3-phosphate acyltransferase (AGPAT1)
4. PA(16:1(9Z)/20:5(5Z,8Z,11Z,14Z,17Z)) + Water => DG(16:1(9Z)/20:5(5Z,8Z,11Z,14Z,17Z)/0:0) + Phosphate; catalysed by Phosphatidate phosphatase
5. DG(16:1(9Z)/20:5(5Z,8Z,11Z,14Z,17Z)/0:0) + Eicosatetraenoyl-CoA => TG(16:1(9Z)/20:5(5Z,8Z,11Z,14Z,17Z)/20:4(8Z,11Z,14Z,17Z)) + Coenzyme A; catalysed by Diacylglycerol O-acyltransferase

Proteins:
Glycerol-3-phosphate dehydrogenase [NAD(+)], cytoplasmic (GPD1, Q5EA88)

Metabolites:
Coenzyme A; DG(16:1(9Z)/20:5(5Z,8Z,11Z,14Z,17Z)/0:0); Dihydroxyacetone phosphate; Eicosapentaenoyl-CoA; Eicosatetraenoyl-CoA; Glycerol 3-phosphate; Hydrogen Ion; LysoPA(16:1(9Z)/0:0); NAD; NADH; PA(16:1(9Z)/20:5(5Z,8Z,11Z,14Z,17Z)); Palmitoleyl-CoA; Phosphate; TG(16:1(9Z)/20:5(5Z,8Z,11Z,14Z,17Z)/20:4(8Z,11Z,14Z,17Z)); Water

References:
PMID 16305752, PMID 16276094, PMID 11860120, PMID 19393038, PMID 11827942, PMID 12077321